SRR22360824_bin.10 (ParkinsonLab/Chicken_microbiome): L-threonine degradation IV
Organism: an organism or community that the file does not name
4 reactions and 2 genes.

1. L-threonine acetaldehyde-lyase (glycine-forming), EC 4.1.2.48, 4.1.2.5
   L-Threonine -> Acetaldehyde + Glycine  (cytosol)
   Genes: k141_175503_633_1637

2. L-Allothreonine acetaldehyde-lyase, EC 4.1.2.48, 4.1.2.5
   L-Allothreonine <-> Acetaldehyde + Glycine  (cytosol)
   Genes: k141_175503_633_1637

3. acetaldehyde:NAD+ oxidoreductase (CoA-acetylating), EC 1.2.1.10
   NAD + CoA + Acetaldehyde <-> H+ + NADH + Acetyl-CoA  (cytosol)
   Genes: k141_176568_4918_5790

4. butanal:NAD+ oxidoreductase (CoA-acylating), EC 1.2.1.10
   NAD + CoA + Butanal <-> H+ + NADH + Butyryl-CoA  (cytosol)
   Genes: k141_176568_4918_5790